A KEGG organism pathway
Organism: Roseovarius phycicola (Prokaryotes > Bacteria > Alphaproteobacteria > Roseovarius)
Projected from a reference pathway through KEGG orthologs, so not all of it need apply to this organism.
Only part of this genome's gene assignments is listed here. (part 7 of 7)

[Further reactions]
* Molybdoenzyme molybdenum cofactor <=> Guanylyl molybdenum cofactor. Molybdoenzyme molybdenum cofactor + GTP <=> Guanylyl molybdenum cofactor + Diphosphate (R11581, EC 2.7.7.77). Catalysed by molybdenum cofactor guanylyltransferase: mobA (RZ517_03230).
* Dopamine <=> 3,4-Dihydroxyphenylacetaldehyde. Dopamine + H2O + Oxygen <=> 3,4-Dihydroxyphenylacetaldehyde + Ammonia + Hydrogen peroxide (R04300, EC 1.4.3.4). Catalysed by monoamine oxidase: RZ517_02845.
* 3-Methoxytyramine <=> 3-Methoxy-4-hydroxyphenylacetaldehyde. 3-Methoxytyramine + H2O + Oxygen <=> 3-Methoxy-4-hydroxyphenylacetaldehyde + Hydrogen peroxide + Ammonia (R04890, EC 1.4.3.4). Catalysed by monoamine oxidase: RZ517_02845.
* 5-Oxoproline <=> L-Glutamate. ATP + 5-Oxoproline + 2 H2O <=> ADP + Orthophosphate + L-Glutamate (R00251, EC 3.5.2.9). Catalysed by 5-oxoprolinase (ATP-hydrolysing): RZ517_02515.
* Propanoate <=> Propanoyl-CoA. ATP + Propanoate + CoA <=> AMP + Diphosphate + Propanoyl-CoA (R00925, EC 6.2.1.1, 6.2.1.17). Catalysed by acetyl-CoA synthetase: acs, RZ517_12235; propionyl-CoA synthetase: RZ517_16220.
* myo-Inositol 4-phosphate <=> myo-Inositol. myo-Inositol 4-phosphate + H2O <=> myo-Inositol + Orthophosphate (R01186, EC 3.1.3.25). Catalysed by myo-inositol-1(or 4)-monophosphatase: RZ517_06140, RZ517_07000, RZ517_15745.
* Agmatine <=> N-Carbamoylputrescine. Agmatine + H2O <=> N-Carbamoylputrescine + Ammonia (R01416, EC 3.5.3.12). Catalysed by agmatine deiminase: RZ517_14615.
* 4-Aminobutyraldehyde <=> 4-Aminobutanoate. 4-Aminobutyraldehyde + NADP+ + H2O <=> 4-Aminobutanoate + NADPH + H+ (R01986, EC 1.2.1.3). Catalysed by aldehyde dehydrogenase (NAD+): RZ517_03675.
* 4-Aminobutyraldehyde <=> 4-Aminobutanoate. 4-Aminobutyraldehyde + NAD+ + H2O <=> 4-Aminobutanoate + NADH + H+ (R02549, EC 1.2.1.3). Catalysed by aldehyde dehydrogenase (NAD+): RZ517_03675.
* Putrescine <=> 4-Aminobutyraldehyde. Putrescine + Pyruvate <=> 4-Aminobutyraldehyde + L-Alanine (R08714, EC 2.6.1.113). Catalysed by putrescine---pyruvate transaminase: RZ517_00390.
* L-Noradrenaline <=> 3,4-Dihydroxymandelaldehyde. L-Noradrenaline + H2O + Oxygen <=> 3,4-Dihydroxymandelaldehyde + Ammonia + Hydrogen peroxide (R02532, EC 1.4.3.4). Catalysed by monoamine oxidase: RZ517_02845.
* 3,4-Dihydroxymandelaldehyde <=> L-Adrenaline. L-Adrenaline + H2O + Oxygen <=> 3,4-Dihydroxymandelaldehyde + Methylamine + Hydrogen peroxide (R02919, EC 1.4.3.4). Catalysed by monoamine oxidase: RZ517_02845.
* L-Metanephrine <=> 3-Methoxy-4-hydroxyphenylglycolaldehyde. L-Metanephrine + H2O + Oxygen <=> 3-Methoxy-4-hydroxyphenylglycolaldehyde + Hydrogen peroxide + Methylamine (R04894, EC 1.4.3.4). Catalysed by monoamine oxidase: RZ517_02845.
* 3,4-Dihydroxymandelaldehyde <=> 3,4-Dihydroxyphenylethyleneglycol. 3,4-Dihydroxyphenylethyleneglycol + NAD+ <=> 3,4-Dihydroxymandelaldehyde + NADH + H+ (R04880, EC 1.1.1.1). Catalysed by S-(hydroxymethyl)glutathione dehydrogenase / alcohol dehydrogenase: RZ517_17245.
* L-Normetanephrine <=> 3-Methoxy-4-hydroxyphenylglycolaldehyde. L-Normetanephrine + H2O + Oxygen <=> 3-Methoxy-4-hydroxyphenylglycolaldehyde + Ammonia + Hydrogen peroxide (R04893, EC 1.4.3.4). Catalysed by monoamine oxidase: RZ517_02845.
* Creatine <=> Sarcosine. Creatine + H2O <=> Sarcosine + Urea (R01566, EC 3.5.3.3). Catalysed by creatinase: RZ517_00035.
* Creatinine <=> N-Methylhydantoin. Creatinine + H2O <=> N-Methylhydantoin + Ammonia (R02922, EC 3.5.4.21). Catalysed by cytosine/creatinine deaminase: RZ517_00965.
* N-Methylhydantoin <=> N-Carbamoylsarcosine. ATP + N-Methylhydantoin + 2 H2O <=> ADP + Orthophosphate + N-Carbamoylsarcosine (R03187, EC 3.5.2.14). Catalysed by N-methylhydantoinase A: RZ517_01370, RZ517_02165; N-methylhydantoinase B: RZ517_01375, RZ517_02160.
* L-Glutamate 5-semialdehyde <=> L-Glutamate. L-Glutamate 5-semialdehyde + NAD+ + H2O <=> L-Glutamate + NADH + H+ (R00245, EC 1.2.1.88). Catalysed by RHH-type transcriptional regulator, proline utilization regulon repressor / proline dehydrogenase / delta 1-pyrroline-5-carboxylate dehydrogenase: putA.
* 3'-Phosphoadenylyl sulfate <=> Adenylyl sulfate. 3'-Phosphoadenylyl sulfate + H2O <=> Adenylyl sulfate + Orthophosphate (R00508, EC 3.1.3.7). Catalysed by 3'(2'), 5'-bisphosphate nucleotidase: cysQ (RZ517_00575).
* sn-Glycerol 3-phosphate <=> Glycerone phosphate. sn-Glycerol 3-phosphate + NAD+ <=> Glycerone phosphate + NADH + H+ (R00842, EC 1.1.1.94). Catalysed by glycerol-3-phosphate dehydrogenase (NAD(P)+): RZ517_01115.
* sn-Glycerol 3-phosphate <=> Glycerone phosphate. sn-Glycerol 3-phosphate + NADP+ <=> Glycerone phosphate + NADPH + H+ (R00844, EC 1.1.1.94). Catalysed by glycerol-3-phosphate dehydrogenase (NAD(P)+): RZ517_01115.
* sn-Glycerol 3-phosphate <=> Glycerol. ATP + Glycerol <=> ADP + sn-Glycerol 3-phosphate (R00847, EC 2.7.1.30). Catalysed by glycerol kinase: glpK (RZ517_13850).
* sn-Glycerol 3-phosphate <=> Glycerone phosphate. sn-Glycerol 3-phosphate + FAD <=> Glycerone phosphate + FADH2 (R00848, EC 1.1.5.3). Catalysed by glycerol-3-phosphate dehydrogenase: glpD (RZ517_17685).
* sn-Glycerol 3-phosphate <=> 1-Acyl-sn-glycerol 3-phosphate. Acyl phosphate + sn-Glycerol 3-phosphate <=> 1-Acyl-sn-glycerol 3-phosphate + Orthophosphate (R12241, EC 2.3.1.275). Catalysed by acyl phosphate:glycerol-3-phosphate acyltransferase: plsY (RZ517_16325).
* CDP-diacylglycerol <=> Phosphatidylglycerophosphate. CDP-diacylglycerol + sn-Glycerol 3-phosphate <=> CMP + Phosphatidylglycerophosphate (R01801, EC 2.7.8.5). Catalysed by CDP-diacylglycerol---glycerol-3-phosphate 3-phosphatidyltransferase: pgsA (RZ517_01740).
* Phosphatidylglycerophosphate <=> Phosphatidylglycerol. Phosphatidylglycerophosphate + H2O <=> Phosphatidylglycerol + Orthophosphate (R02029, EC 3.1.3.27). Catalysed by phosphatidylglycerophosphatase A: RZ517_10460.
* D-Glucose 6-phosphate <=> D-Glucose. ATP + D-Glucose <=> ADP + D-Glucose 6-phosphate (R00299, EC 2.7.1.2). Catalysed by glucokinase: RZ517_02730.
* D-Glucose 6-phosphate <=> D-Fructose 6-phosphate (R00771, EC 5.3.1.9). Catalysed by glucose-6-phosphate isomerase: pgi.
* D-Ornithine <=> 5-Amino-2-oxopentanoic acid. D-Ornithine + 2-Oxo acid <=> 5-Amino-2-oxopentanoic acid + D-Amino acid (R02459, EC 2.6.1.21). Catalysed by D-alanine transaminase: RZ517_03065.
* Glutathione <=> Cys-Gly. Glutathione + H2O <=> Cys-Gly + L-Glutamate (R00494, EC 3.4.19.13). Catalysed by gamma-glutamyltranspeptidase / glutathione hydrolase: ggt (RZ517_05900).
* Cys-Gly <=> Glycine + L-Cysteine. Cys-Gly + H2O <=> L-Cysteine + Glycine (R00899, EC 3.4.11.1, 3.4.11.2). Catalysed by leucyl aminopeptidase: RZ517_11460, RZ517_16950; aminopeptidase N: pepN (RZ517_06495).
* Glutathione <=> (5-L-Glutamyl)-L-amino acid. Glutathione + L-Amino acid <=> Cys-Gly + (5-L-Glutamyl)-L-amino acid (R01262, EC 2.3.2.2). Catalysed by gamma-glutamyltranspeptidase / glutathione hydrolase: ggt.
* Glutathione <=> R-S-Glutathione. RX + Glutathione <=> Halide + R-S-Glutathione (R03522, EC 2.5.1.18). Catalysed by glutathione S-transferase: RZ517_00470, RZ517_04640, RZ517_07305, RZ517_14315, RZ517_14820, RZ517_15795, RZ517_17070.
* R-S-Glutathione <=> R-S-Cysteinylglycine. R-S-Glutathione + H2O <=> R-S-Cysteinylglycine + L-Glutamate (R03916, EC 2.3.2.2). Catalysed by gamma-glutamyltranspeptidase / glutathione hydrolase: ggt.
* R-S-Cysteinylglycine <=> S-Substituted L-cysteine. R-S-Cysteinylglycine + H2O <=> S-Substituted L-cysteine + Glycine (R04951, EC 3.4.11.1, 3.4.11.2). Catalysed by leucyl aminopeptidase: RZ517_11460, RZ517_16950; aminopeptidase N: pepN.
* Glutathione disulfide <=> Glutathione. 2 Glutathione + NADP+ <=> Glutathione disulfide + NADPH + H+ (R00115, EC 1.8.1.7). Catalysed by glutathione reductase (NADPH): gorA (RZ517_01495).
* Glutathione <=> 5-Oxoproline + Cys-Gly. Glutathione <=> Cys-Gly + 5-Oxoproline (R11861, EC 4.3.2.7). Catalysed by glutathione-specific gamma-glutamylcyclotransferase: RZ517_04385.
* Glutathione disulfide <=> Glutathione. Hydrogen peroxide + 2 Glutathione <=> Glutathione disulfide + 2 H2O (R00274, EC 1.11.1.9). Catalysed by glutathione peroxidase: RZ517_00420.
* Glutathione disulfide <=> Glutathione. 2 Glutathione + ROOH <=> Glutathione disulfide + H2O + ROH (R12578, EC 1.11.1.27). Catalysed by glutaredoxin/glutathione-dependent peroxiredoxin: RZ517_03500.
* (R)-2,3-Dihydroxypropane-1-sulfonate <=> (2R)-3-Sulfolactate. (R)-2,3-Dihydroxypropane-1-sulfonate + 2 NAD+ + H2O <=> (2R)-3-Sulfolactate + 2 NADH + 2 H+ (R09545, EC 1.1.1.308). Catalysed by sulfopropanediol 3-dehydrogenase: hisD (RZ517_05485).
* Peptide <=> L-Proline. Peptide + H2O <=> L-Proline + Peptide (R00135, EC 3.4.11.5). Catalysed by proline iminopeptidase: pip (RZ517_00660).
* (R,R)-Tartaric acid <=> Oxaloacetate. (R,R)-Tartaric acid <=> Oxaloacetate + H2O (R00339, EC 4.2.1.32). Catalysed by L(+)-tartrate dehydratase alpha subunit: RZ517_05140; L(+)-tartrate dehydratase beta subunit: RZ517_05150.
* ITP <=> IMP. ITP + H2O <=> IMP + Diphosphate (R00720, EC 3.6.1.66). Catalysed by XTP/dITP diphosphohydrolase: rdgB.
* ITP <=> IDP. ATP + IDP <=> ADP + ITP (R00722, EC 2.7.4.6). Catalysed by nucleoside-diphosphate kinase: ndk.
* Ethanol <=> Acetaldehyde. Ethanol + NAD+ <=> Acetaldehyde + NADH + H+ (R00754, EC 1.1.1.1). Catalysed by S-(hydroxymethyl)glutathione dehydrogenase / alcohol dehydrogenase: RZ517_17245.
* D-Ribose <=> D-Ribose 5-phosphate. ATP + D-Ribose <=> ADP + D-Ribose 5-phosphate (R01051, EC 2.7.1.15). Catalysed by ribokinase: RZ517_00785.
* ADP-ribose <=> D-Ribose 5-phosphate. ADP-ribose + H2O <=> AMP + D-Ribose 5-phosphate (R01054, EC 3.6.1.13, 3.6.1.-). Catalysed by ADP-ribose diphosphatase: RZ517_09620.
* O-Acetyl-L-homoserine <=> L-Homocysteine. O-Acetyl-L-homoserine + Hydrogen sulfide <=> L-Homocysteine + Acetate (R01287, EC 2.5.1.49). Catalysed by O-acetylhomoserine (thiol)-lyase: RZ517_06720.
* Acyl-[acyl-carrier protein] <=> trans-2,3-Dehydroacyl-[acyl-carrier protein]. Acyl-[acyl-carrier protein] + NADP+ <=> trans-2,3-Dehydroacyl-[acyl-carrier protein] + NADPH + H+ (R01404, EC 1.3.1.10). Catalysed by enoyl-[acyl-carrier protein] reductase I: fabI, RZ517_13210.
* 5-Methylcytosine <=> Thymine. 5-Methylcytosine + H2O <=> Thymine + Ammonia (R01411, EC 3.5.4.1). Catalysed by cytosine/creatinine deaminase: RZ517_00965.
* Cob(I)alamin <=> Cobamide coenzyme. ATP + Cob(I)alamin <=> Triphosphate + Cobamide coenzyme (R01492, EC 2.5.1.17). Catalysed by cob(I)alamin adenosyltransferase: RZ517_16010; cob(I)alamin adenosyltransferase: cobO.
* Deoxycytidine <=> dCMP. dCMP + H2O <=> Deoxycytidine + Orthophosphate (R01664, EC 3.1.3.5, 3.1.3.89). Catalysed by 5'/3'-nucleotidase: surE; 5'-nucleotidase: RZ517_01000.
* Pyridoxal <=> Pyridoxamine. Pyridoxamine + H2O + Oxygen <=> Pyridoxal + Ammonia + Hydrogen peroxide (R01710, EC 1.4.3.5). Catalysed by pyridoxamine 5'-phosphate oxidase: pdxH.
* Pyridoxal <=> Pyridoxine. Pyridoxine + Oxygen <=> Pyridoxal + Hydrogen peroxide (R01711, EC 1.4.3.5). Catalysed by pyridoxamine 5'-phosphate oxidase: pdxH.
* (R)-S-Lactoylglutathione <=> (R)-Lactate. (R)-S-Lactoylglutathione + H2O <=> Glutathione + (R)-Lactate (R01736, EC 3.1.2.6). Catalysed by hydroxyacylglutathione hydrolase: gloB (RZ517_04405).
* O-Acetyl-L-homoserine <=> L-Homoserine. Acetyl-CoA + L-Homoserine <=> CoA + O-Acetyl-L-homoserine (R01776, EC 2.3.1.31). Catalysed by homoserine O-succinyltransferase/O-acetyltransferase: metA.
* O-Acetyl-L-homoserine <=> L-Homocysteine. O-Acetyl-L-homoserine + Thiosulfate + Thioredoxin + H+ <=> L-Homocysteine + Sulfite + Thioredoxin disulfide + Acetate (R02026). Catalysed by cystathionine gamma-synthase: RZ517_10990; O-acetylhomoserine (thiol)-lyase: RZ517_06720.
* Imidazole-4-acetaldehyde <=> Imidazole-4-acetate. Imidazole-4-acetaldehyde + NAD+ + H2O <=> Imidazole-4-acetate + NADH + H+ (R04065, EC 1.2.1.3). Catalysed by aldehyde dehydrogenase (NAD+): RZ517_03675.
* N-Methylhistamine <=> Methylimidazole acetaldehyde. N-Methylhistamine + H2O + Oxygen <=> Methylimidazole acetaldehyde + Ammonia + Hydrogen peroxide (R04674, EC 1.4.3.4). Catalysed by monoamine oxidase: RZ517_02845.
* Nicotinamide-beta-riboside <=> Nicotinamide D-ribonucleotide. Nicotinamide D-ribonucleotide + H2O <=> Nicotinamide-beta-riboside + Orthophosphate (R02323, EC 3.1.3.5). Catalysed by 5'/3'-nucleotidase: surE.
* Nicotinamide D-ribonucleotide <=> NAD+. NAD+ + H2O <=> AMP + Nicotinamide D-ribonucleotide (R00103, EC 3.6.1.22). Catalysed by NAD+ diphosphatase: nudC.
* Nicotinamide D-ribonucleotide <=> NAD+. ATP + Nicotinamide D-ribonucleotide <=> Diphosphate + NAD+ (R00137, EC 2.7.7.18). Catalysed by nicotinate-nucleotide adenylyltransferase: RZ517_15065.
* Nicotinamide D-ribonucleotide <=> Nicotinate D-ribonucleotide. Nicotinamide D-ribonucleotide + H2O <=> Nicotinate D-ribonucleotide + Ammonia (R02322, EC 3.5.1.42). Catalysed by nicotinamide-nucleotide amidase: RZ517_10465.
* Deoxyuridine <=> dUMP. dUMP + H2O <=> Deoxyuridine + Orthophosphate (R02102, EC 3.1.3.5, 3.1.3.89). Catalysed by 5'/3'-nucleotidase: surE; 5'-nucleotidase: RZ517_01000.
* (R)-Lactaldehyde <=> Methylglyoxal. (R)-Lactaldehyde + NAD+ <=> Methylglyoxal + NADH + H+ (R02527, EC 1.1.1.79). Catalysed by glyoxylate/hydroxypyruvate reductase: RZ517_04255.
* (R)-S-Lactoylglutathione <=> Methylglyoxal. (R)-S-Lactoylglutathione <=> Glutathione + Methylglyoxal (R02530, EC 4.4.1.5). Catalysed by lactoylglutathione lyase: RZ517_06900, RZ517_12835.
* beta-D-Fructose 6-phosphate <=> alpha-D-Glucose 6-phosphate. alpha-D-Glucose 6-phosphate <=> beta-D-Fructose 6-phosphate (R02740, EC 5.3.1.9). Catalysed by glucose-6-phosphate isomerase: pgi.
* 2-Deoxy-D-ribose 5-phosphate <=> Deoxyribose. 2-Deoxy-D-ribose 5-phosphate + ADP <=> Deoxyribose + ATP (R02750, EC 2.7.1.15). Catalysed by ribokinase: RZ517_00785.
* 3-Oxoacyl-[acyl-carrier protein] <=> (3R)-3-Hydroxyacyl-[acyl-carrier protein]. (3R)-3-Hydroxyacyl-[acyl-carrier protein] + NADP+ <=> 3-Oxoacyl-[acyl-carrier protein] + NADPH + H+ (R02767, EC 1.1.1.100). Catalysed by 3-oxoacyl-[acyl-carrier protein] reductase: RZ517_04195, fabG, RZ517_11985.
* (3R)-3-Hydroxyacyl-[acyl-carrier protein] <=> trans-2,3-Dehydroacyl-[acyl-carrier protein]. (3R)-3-Hydroxyacyl-[acyl-carrier protein] <=> trans-2,3-Dehydroacyl-[acyl-carrier protein] + H2O (R10208, EC 4.2.1.59). Catalysed by 3-hydroxyacyl-[acyl-carrier protein] dehydratase / trans-2-decenoyl-[acyl-carrier protein] isomerase: fabA; 3-hydroxyacyl-[acyl-carrier-protein] dehydratase: fabZ.
* UDP-N-acetylmuramoyl-L-alanyl-gamma-D-glutamyl-L-lysine <=> UDPMurNAc(oyl-L-Ala-D-gamma-Glu-L-Lys-D-Ala-D-Ala). ATP + UDP-N-acetylmuramoyl-L-alanyl-gamma-D-glutamyl-L-lysine + D-Alanyl-D-alanine <=> ADP + Orthophosphate + UDPMurNAc(oyl-L-Ala-D-gamma-Glu-L-Lys-D-Ala-D-Ala) (R04573, EC 6.3.2.10). Catalysed by UDP-N-acetylmuramoyl-tripeptide--D-alanyl-D-alanine ligase: murF.
* UDPMurNAc(oyl-L-Ala-D-gamma-Glu-L-Lys-D-Ala-D-Ala) <=> MurAc(oyl-L-Ala-D-gamma-Glu-L-Lys-D-Ala-D-Ala)-diphospho-undecaprenol. UDPMurNAc(oyl-L-Ala-D-gamma-Glu-L-Lys-D-Ala-D-Ala) + di-trans,poly-cis-Undecaprenyl phosphate <=> UMP + MurAc(oyl-L-Ala-D-gamma-Glu-L-Lys-D-Ala-D-Ala)-diphospho-undecaprenol (R05629, EC 2.7.8.13). Catalysed by phospho-N-acetylmuramoyl-pentapeptide-transferase: mraY.
* MurAc(oyl-L-Ala-D-gamma-Glu-L-Lys-D-Ala-D-Ala)-diphospho-undecaprenol <=> Undecaprenyl-diphospho-N-acetylmuramoyl-(N-acetylglucosamine)-L-alanyl-gamma-D-glutamyl-L-lysyl-D-alanyl-D-alanine. MurAc(oyl-L-Ala-D-gamma-Glu-L-Lys-D-Ala-D-Ala)-diphospho-undecaprenol + UDP-N-acetyl-alpha-D-glucosamine <=> Undecaprenyl-diphospho-N-acetylmuramoyl-(N-acetylglucosamine)-L-alanyl-gamma-D-glutamyl-L-lysyl-D-alanyl-D-alanine + UDP (R05662, EC 2.4.1.227). Catalysed by UDP-N-acetylglucosamine--N-acetylmuramyl-(pentapeptide) pyrophosphoryl-undecaprenol N-acetylglucosamine transferase: RZ517_12435.
* XTP <=> Xanthosine 5'-phosphate. XTP + H2O <=> Xanthosine 5'-phosphate + Diphosphate (R02720, EC 3.6.1.66). Catalysed by XTP/dITP diphosphohydrolase: rdgB.
* 5-Hydroxyindoleacetaldehyde <=> Serotonin. Serotonin + H2O + Oxygen <=> 5-Hydroxyindoleacetaldehyde + Ammonia + Hydrogen peroxide (R02908, EC 1.4.3.4). Catalysed by monoamine oxidase: RZ517_02845.
* Pantetheine <=> Pantetheine 4'-phosphate. ATP + Pantetheine <=> ADP + Pantetheine 4'-phosphate (R02971, EC 2.7.1.33). Catalysed by type III pantothenate kinase: RZ517_12040.
* Reduced coenzyme F420 <=> Coenzyme F420. Coenzyme F420 + Hydrogen <=> Reduced coenzyme F420 (R03025, EC 1.12.98.1). Catalysed by coenzyme F420 hydrogenase subunit beta: RZ517_08270.
* UDP-N-acetylmuramoyl-L-alanine <=> UDP-N-acetylmuramate. ATP + UDP-N-acetylmuramate + L-Alanine <=> ADP + Orthophosphate + UDP-N-acetylmuramoyl-L-alanine (R03193, EC 6.3.2.8). Catalysed by UDP-N-acetylmuramate--alanine ligase: murC (RZ517_12430).
* O-Acetyl-L-homoserine <=> L-Cystathionine. O-Acetyl-L-homoserine + L-Cysteine <=> L-Cystathionine + Acetate (R03217, EC 2.5.1.48). Catalysed by cystathionine gamma-synthase: RZ517_10990.
* 4-Trimethylammoniobutanal <=> 4-Trimethylammoniobutanoate. 4-Trimethylammoniobutanal + NAD+ + H2O <=> 4-Trimethylammoniobutanoate + NADH + H+ (R03283, EC 1.2.1.3). Catalysed by aldehyde dehydrogenase (NAD+): RZ517_03675.
* 3-Hydroxyphenylacetate <=> 3,4-Dihydroxyphenylacetate. 3-Hydroxyphenylacetate + Oxygen + NADH + H+ <=> 3,4-Dihydroxyphenylacetate + NAD+ + H2O (R03299, EC 1.14.14.9). Catalysed by 4-hydroxyphenylacetate 3-monooxygenase: RZ517_02410.
* 2-Carboxy-2,5-dihydro-5-oxofuran-2-acetate <=> 3-Carboxy-cis,cis-muconate (R03307, EC 5.5.1.2). Catalysed by 3-carboxy-cis,cis-muconate cycloisomerase: RZ517_08290.
* 3-Carboxy-cis,cis-muconate <=> 3,4-Dihydroxybenzoate. 3,4-Dihydroxybenzoate + Oxygen <=> 3-Carboxy-cis,cis-muconate (R01631, EC 1.13.11.3). Catalysed by protocatechuate 3,4-dioxygenase, alpha subunit: pcaG (RZ517_04960); protocatechuate 3,4-dioxygenase, beta subunit: pcaH (RZ517_04965).
* 2-Carboxy-2,5-dihydro-5-oxofuran-2-acetate <=> 2-Oxo-2,3-dihydrofuran-5-acetate. 2-Carboxy-2,5-dihydro-5-oxofuran-2-acetate <=> 2-Oxo-2,3-dihydrofuran-5-acetate + CO2 (R03470, EC 4.1.1.44). Catalysed by 4-carboxymuconolactone decarboxylase: pcaC (RZ517_04970), RZ517_08280, RZ517_12085.
* 2',3'-Cyclic AMP <=> 3'-AMP. 2',3'-Cyclic AMP + H2O <=> 3'-AMP (R03537, EC 3.1.4.16). Catalysed by 2',3'-cyclic-nucleotide 2'-phosphodiesterase / 3'-nucleotidase: RZ517_03880; 2',3'-cyclic-nucleotide 2'-phosphodiesterase: RZ517_07045.
* 3'-AMP <=> Adenosine. 3'-AMP + H2O <=> Adenosine + Orthophosphate (R01562, EC 3.1.3.6). Catalysed by 2',3'-cyclic-nucleotide 2'-phosphodiesterase / 3'-nucleotidase: RZ517_03880; 5'/3'-nucleotidase: surE.
* 2',3'-Cyclic UMP <=> 3'-UMP. 2',3'-Cyclic UMP + H2O <=> 3'-UMP (R03538, EC 3.1.4.16). Catalysed by 2',3'-cyclic-nucleotide 2'-phosphodiesterase / 3'-nucleotidase: RZ517_03880; 2',3'-cyclic-nucleotide 2'-phosphodiesterase: RZ517_07045.
* 3'-UMP <=> Uridine. 3'-UMP + H2O <=> Uridine + Orthophosphate (R01877, EC 3.1.3.6). Catalysed by 2',3'-cyclic-nucleotide 2'-phosphodiesterase / 3'-nucleotidase: RZ517_03880; 5'/3'-nucleotidase: surE.
* Carbamate <=> Carbamoyl phosphate. ATP + Carbamate <=> ADP + Carbamoyl phosphate (R01395, EC 6.3.5.5). Catalysed by carbamoyl-phosphate synthase large subunit: carB; carbamoyl-phosphate synthase small subunit: carA.
* L-Selenocysteine <=> L-Alanine + Hydrogen selenide. L-Selenocysteine + Reduced acceptor <=> Hydrogen selenide + L-Alanine + Acceptor (R03599, EC 4.4.1.16). Catalysed by cysteine desulfurase / selenocysteine lyase: RZ517_10500.
* Aminoacetone <=> Methylglyoxal. Aminoacetone + H2O + Oxygen <=> Methylglyoxal + Ammonia + Hydrogen peroxide (R02529, EC 1.4.3.4). Catalysed by monoamine oxidase: RZ517_02845.
* Phylloquinone <=> Phylloquinol. Phylloquinone + NADH + H+ <=> Phylloquinol + NAD+ (R03816, EC 1.6.5.2). Catalysed by NAD(P)H dehydrogenase (quinone): RZ517_03975, RZ517_15205.
* Glutaminyl-tRNA <=> L-Glutamyl-tRNA(Gln). Glutaminyl-tRNA + L-Glutamate + Orthophosphate + ADP <=> L-Glutamyl-tRNA(Gln) + L-Glutamine + ATP + H2O (R03905, EC 6.3.5.7). Catalysed by aspartyl-tRNA(Asn)/glutamyl-tRNA(Gln) amidotransferase subunit A: RZ517_03520, gatA (RZ517_13080); aspartyl-tRNA(Asn)/glutamyl-tRNA(Gln) amidotransferase subunit B: gatB (RZ517_06455); aspartyl-tRNA(Asn)/glutamyl-tRNA(Gln) amidotransferase subunit C: gatC (RZ517_13075).
* 2',3'-Cyclic CMP <=> 3'-CMP. 2',3'-Cyclic CMP + H2O <=> 3'-CMP (R03929, EC 3.1.4.16). Catalysed by 2',3'-cyclic-nucleotide 2'-phosphodiesterase / 3'-nucleotidase: RZ517_03880; 2',3'-cyclic-nucleotide 2'-phosphodiesterase: RZ517_07045.
* 3'-CMP <=> Cytidine. 3'-CMP + H2O <=> Cytidine + Orthophosphate (R02370, EC 3.1.3.6). Catalysed by 2',3'-cyclic-nucleotide 2'-phosphodiesterase / 3'-nucleotidase: RZ517_03880; 5'/3'-nucleotidase: surE.
* 3-Hydroxyisovaleryl-CoA <=> 3-Methylcrotonyl-CoA. 3-Hydroxyisovaleryl-CoA <=> 3-Methylcrotonyl-CoA + H2O (R04137, EC 4.2.1.17). Catalysed by 3-hydroxyacyl-CoA dehydrogenase / enoyl-CoA hydratase / 3-hydroxybutyryl-CoA epimerase: RZ517_14330.
* (2S,3S)-3-Hydroxy-2-methylbutanoyl-CoA <=> 2-Methylacetoacetyl-CoA. (2S,3S)-3-Hydroxy-2-methylbutanoyl-CoA + NAD+ <=> 2-Methylacetoacetyl-CoA + NADH + H+ (R04203, EC 1.1.1.35). Catalysed by 3-hydroxyacyl-CoA dehydrogenase / enoyl-CoA hydratase / 3-hydroxybutyryl-CoA epimerase: RZ517_14330.
* (2S,3S)-3-Hydroxy-2-methylbutanoyl-CoA <=> 2-Methylbut-2-enoyl-CoA. (2S,3S)-3-Hydroxy-2-methylbutanoyl-CoA <=> 2-Methylbut-2-enoyl-CoA + H2O (R04204, EC 4.2.1.17). Catalysed by 3-hydroxyacyl-CoA dehydrogenase / enoyl-CoA hydratase / 3-hydroxybutyryl-CoA epimerase: RZ517_14330.
* 2-Methylbut-2-enoyl-CoA <=> (S)-2-Methylbutanoyl-CoA. (S)-2-Methylbutanoyl-CoA + Acceptor <=> 2-Methylbut-2-enoyl-CoA + Reduced acceptor (R03172, EC 1.3.8.7). Catalysed by acyl-CoA dehydrogenase: RZ517_04995, RZ517_05360, RZ517_07280.
* 3-(3-Hydroxyphenyl)propanoic acid <=> 3-(2,3-Dihydroxyphenyl)propanoate. 3-(3-Hydroxyphenyl)propanoic acid + Oxygen + NADH + H+ <=> 3-(2,3-Dihydroxyphenyl)propanoate + H2O + NAD+ (R06786, EC 1.14.13.127). Catalysed by 3-(3-hydroxy-phenyl)propionate hydroxylase: RZ517_02750.
* Phenylpropanoate <=> cis-3-(Carboxy-ethyl)-3,5-cyclo-hexadiene-1,2-diol. Phenylpropanoate + Oxygen + NADH + H+ <=> cis-3-(Carboxy-ethyl)-3,5-cyclo-hexadiene-1,2-diol + NAD+ (R06782, EC 1.14.12.19). Catalysed by 3-phenylpropionate/trans-cinnamate dioxygenase ferredoxin reductase component: RZ517_03505.
* 5-Hydroxyindoleacetaldehyde <=> 5-Hydroxyindoleacetate. 5-Hydroxyindoleacetaldehyde + NAD+ + H2O <=> 5-Hydroxyindoleacetate + H+ + NADH (R04903, EC 1.2.1.3). Catalysed by aldehyde dehydrogenase (NAD+): RZ517_03675.
* 5-Hydroxykynurenamine <=> 4,6-Dihydroxyquinoline. 5-Hydroxykynurenamine + H2O + Oxygen <=> 4,6-Dihydroxyquinoline + Ammonia + Hydrogen peroxide + H2O (R04908, EC 1.4.3.4). Catalysed by monoamine oxidase: RZ517_02845.
* L-Selenocysteine <=> L-Selenocystathionine. O-Phosphorylhomoserine + L-Selenocysteine <=> L-Selenocystathionine + Orthophosphate (R04944, EC 2.5.1.48). Catalysed by cystathionine gamma-synthase: RZ517_10990.
* L-Selenocystathionine <=> Selenohomocysteine. L-Selenocystathionine + H2O <=> Selenohomocysteine + Ammonia + Pyruvate (R04941, EC 4.4.1.13). Catalysed by cysteine-S-conjugate beta-lyase: RZ517_04645.
* Selenohomocysteine <=> L-Selenomethionine. Selenohomocysteine + 5-Methyltetrahydropteroyltri-L-glutamate <=> L-Selenomethionine + Tetrahydropteroyltri-L-glutamate (R09365, EC 2.1.1.13). Catalysed by 5-methyltetrahydrofolate--homocysteine methyltransferase: bmt, RZ517_09650.
* L-Selenomethionine <=> Selenomethionyl-tRNA(Met). ATP + L-Selenomethionine + tRNA(Met) <=> AMP + Diphosphate + Selenomethionyl-tRNA(Met) (R04773, EC 6.1.1.10). Catalysed by methionyl-tRNA synthetase: metG (RZ517_06205).
* L-Selenocysteine <=> L-Selenocystathionine. O-Succinyl-L-homoserine + L-Selenocysteine <=> L-Selenocystathionine + Succinate (R04946, EC 2.5.1.48). Catalysed by cystathionine gamma-synthase: RZ517_10990.
* 2',3'-Cyclic GMP <=> Guanosine 3'-phosphate. 2',3'-Cyclic GMP + H2O <=> Guanosine 3'-phosphate (R05135, EC 3.1.4.16). Catalysed by 2',3'-cyclic-nucleotide 2'-phosphodiesterase / 3'-nucleotidase: RZ517_03880; 2',3'-cyclic-nucleotide 2'-phosphodiesterase: RZ517_07045.
* Guanosine 3'-phosphate <=> Guanosine. Guanosine 3'-phosphate + H2O <=> Guanosine + Orthophosphate (R02148, EC 3.1.3.6). Catalysed by 2',3'-cyclic-nucleotide 2'-phosphodiesterase / 3'-nucleotidase: RZ517_03880; 5'/3'-nucleotidase: surE.
* trans-3-Chloroacrylic acid <=> trans-3-Chloroallyl aldehyde. trans-3-Chloroallyl aldehyde + H2O <=> trans-3-Chloroacrylic acid + 2 H+ (R05237, EC 1.2.1.3). Catalysed by aldehyde dehydrogenase (NAD+): RZ517_03675.
* trans-3-Chloroallyl aldehyde <=> trans-3-Chloro-2-propene-1-ol. trans-3-Chloro-2-propene-1-ol + NAD+ <=> trans-3-Chloroallyl aldehyde + NADH + H+ (R05233, EC 1.1.1.1). Catalysed by S-(hydroxymethyl)glutathione dehydrogenase / alcohol dehydrogenase: RZ517_17245.
* cis-3-Chloroacrylic acid <=> cis-3-Chloroallyl aldehyde. cis-3-Chloroallyl aldehyde + H2O <=> cis-3-Chloroacrylic acid + 2 H+ (R05238, EC 1.2.1.3). Catalysed by aldehyde dehydrogenase (NAD+): RZ517_03675.
* cis-3-Chloroallyl aldehyde <=> cis-3-Chloro-2-propene-1-ol. cis-3-Chloro-2-propene-1-ol + NAD+ <=> cis-3-Chloroallyl aldehyde + NADH + H+ (R05234, EC 1.1.1.1). Catalysed by S-(hydroxymethyl)glutathione dehydrogenase / alcohol dehydrogenase: RZ517_17245.
* Chloroacetic acid <=> Chloroacetaldehyde. Chloroacetaldehyde + NAD+ + H2O <=> Chloroacetic acid + NADH + H+ (R05286, EC 1.2.1.3). Catalysed by aldehyde dehydrogenase (NAD+): RZ517_03675.
* Chloroacetic acid <=> Glycolate. Chloroacetic acid + H2O <=> Glycolate + Hydrochloric acid (R05287, EC 3.8.1.2, 3.8.1.3). Catalysed by 2-haloacid dehalogenase: RZ517_13235; haloacetate dehalogenase: RZ517_11595.
* 4-Chlorocatechol <=> 5-Chloro-2-hydroxymuconic semialdehyde. 4-Chlorocatechol + Oxygen <=> 5-Chloro-2-hydroxymuconic semialdehyde (R05406, EC 1.13.11.2). Catalysed by catechol 2,3-dioxygenase: RZ517_17140.
* Cobalt-precorrin 3 <=> Cobalt-precorrin 4. Cobalt-precorrin 3 + S-Adenosyl-L-methionine <=> Cobalt-precorrin 4 + S-Adenosyl-L-homocysteine (R05809, EC 2.1.1.131). Catalysed by cobalt-precorrin 5A hydrolase / cobalt-factor III methyltransferase / precorrin-3B C17-methyltransferase: cobJ.
* L-Allothreonine <=> Glycine. L-Allothreonine <=> Glycine + Acetaldehyde (R06171, EC 4.1.2.48). Catalysed by threonine aldolase: RZ517_04465.
* Chlorophyll b <=> Chlorophyllide b. Chlorophyllide b + Phytyl diphosphate <=> Chlorophyll b + Diphosphate (R09067, EC 2.5.1.62). Catalysed by chlorophyll/bacteriochlorophyll a synthase: chlG.
* (S)-2-Aminobutanoate <=> 2-Oxobutanoate. (S)-2-Aminobutanoate + 2-Oxoglutarate <=> 2-Oxobutanoate + L-Glutamate (R10991, EC 2.6.1.42). Catalysed by branched-chain amino acid aminotransferase: RZ517_00350, RZ517_00775, RZ517_17145.
* (S)-2-Aminobutanoate <=> 2-Oxobutanoate. L-Alanine + 2-Oxobutanoate <=> Pyruvate + (S)-2-Aminobutanoate (R10992, EC 2.6.1.44). Catalysed by alanine-glyoxylate transaminase / (R)-3-amino-2-methylpropionate-pyruvate transaminase: RZ517_02310.
* (S)-2-Aminobutanoate <=> gamma-L-Glutamyl-L-2-aminobutyrate. ATP + L-Glutamate + (S)-2-Aminobutanoate <=> ADP + Orthophosphate + gamma-L-Glutamyl-L-2-aminobutyrate (R10993, EC 6.3.2.2). Catalysed by glutamate---cysteine ligase: RZ517_16315.
* gamma-L-Glutamyl-L-2-aminobutyrate <=> Ophthalmate. ATP + gamma-L-Glutamyl-L-2-aminobutyrate + Glycine <=> ADP + Orthophosphate + Ophthalmate (R10994, EC 6.3.2.3). Catalysed by glutathione synthase: gshB.
* H. pylori KDO2-lipid IVA <=> Stearoyl-KDO2-lipid IVA. Octadecanoyl-[acyl-carrier protein] + H. pylori KDO2-lipid IVA <=> Stearoyl-KDO2-lipid IVA + Acyl-carrier protein (R12193, EC 2.3.1.-). Catalysed by Kdo2-lipid IVA lauroyltransferase/acyltransferase: RZ517_03765.
* Acyl-[acyl-carrier protein] <=> Acyl phosphate. Acyl-[acyl-carrier protein] + Orthophosphate <=> Acyl phosphate + Acyl-carrier protein (R12240, EC 2.3.1.274). Catalysed by phosphate acyltransferase: plsX (RZ517_10660).
* D-Cysteate <=> Pyruvate. D-Cysteate + H2O <=> Pyruvate + HSO3- + Ammonia (R13759). Catalysed by L-cysteate sulfo-lyase: RZ517_01775, RZ517_05700.
* Acyl-[acyl-carrier protein] + Malonyl-[acyl-carrier protein] <=> 3-Oxoacyl-[acyl-carrier protein] + CO2 + Acyl-carrier protein (R02768, EC 2.3.1.179, 2.3.1.41). Catalysed by 3-oxoacyl-[acyl-carrier-protein] synthase I: fabB; 3-oxoacyl-[acyl-carrier-protein] synthase II: fabF.
* Magnesium protoporphyrin monomethyl ester + S-Adenosyl-L-methionine + H2O <=> 13(1)-Hydroxy-magnesium-protoporphyrin IX 13-monomethyl ester + 5'-Deoxyadenosine + L-Methionine (R06268, EC 1.21.98.3). Catalysed by anaerobic magnesium-protoporphyrin IX monomethyl ester cyclase: bchE (RZ517_09865).
* 13(1)-Hydroxy-magnesium-protoporphyrin IX 13-monomethyl ester + S-Adenosyl-L-methionine <=> 13(1)-Oxo-magnesium-protoporphyrin IX 13-monomethyl ester + 5'-Deoxyadenosine + L-Methionine (R06269, EC 1.21.98.3). Catalysed by anaerobic magnesium-protoporphyrin IX monomethyl ester cyclase: bchE.
* 13(1)-Oxo-magnesium-protoporphyrin IX 13-monomethyl ester + S-Adenosyl-L-methionine <=> Divinylprotochlorophyllide + 5'-Deoxyadenosine + L-Methionine (R06270, EC 1.21.98.3). Catalysed by anaerobic magnesium-protoporphyrin IX monomethyl ester cyclase: bchE.

[Other genes on the map]
* ccoN (RZ517_16680): (GenBank) cytochrome-c oxidase, cbb3-type subunit I [K00404; EC 7.1.1.9]
* ccoO (RZ517_16675): cytochrome c oxidase cbb3-type subunit II [K00405]
* ccoP (RZ517_16665): cytochrome c oxidase cbb3-type subunit III [K00406]
* petA (RZ517_02885): (GenBank) ubiquinol-cytochrome c reductase iron-sulfur subunit [K00411; EC 7.1.1.8]
* petA (RZ517_18055): (GenBank) ubiquinol-cytochrome c reductase iron-sulfur subunit [K00411; EC 7.1.1.8]
* petB (RZ517_02890): ubiquinol-cytochrome c reductase cytochrome b subunit [K00412]
* RZ517_02270: F0F1 ATP synthase subunit A [K02108]
* atpA (RZ517_04425): (GenBank) F0F1 ATP synthase subunit alpha [K02111; EC 7.1.2.2, 7.2.2.1]
* atpD (RZ517_04435): (GenBank) F0F1 ATP synthase subunit beta [K02112; EC 7.1.2.2, 7.2.2.1]
* RZ517_04420: F0F1 ATP synthase subunit delta [K02113]
* RZ517_04440: F0F1 ATP synthase subunit epsilon [K02114]
* RZ517_04430: F0F1 ATP synthase subunit gamma [K02115]
* ctaD (RZ517_12930): (GenBank) cytochrome c oxidase subunit I [K02274; EC 7.1.1.9]
* coxB (RZ517_14485): (GenBank) cytochrome c oxidase subunit II [K02275; EC 7.1.1.9]
* RZ517_14465: cytochrome c oxidase subunit 3 [K02276; EC 7.1.1.9]
* RZ517_12470: penicillin-binding protein 2 [K03587; EC 3.4.16.4]
* mtgA (RZ517_00475): (GenBank) monofunctional biosynthetic peptidoglycan transglycosylase [K03814; EC 2.4.99.28]
* RZ517_11550: PBP1A family penicillin-binding protein [K05366; EC 2.4.99.28, 3.4.16.4]
* pbpC (RZ517_00245): (GenBank) penicillin-binding protein 1C [K05367; EC 2.4.99.28]
* RZ517_13330: D-alanyl-D-alanine carboxypeptidase family protein [K07258; EC 3.4.16.4]
* dacB (RZ517_15060): (GenBank) D-alanyl-D-alanine carboxypeptidase/D-alanyl-D-alanine-endopeptidase [K07259; EC 3.4.16.4, 3.4.21.-]

Name of this pathway: Metabolic pathways - Roseovarius phycicola
KEGG pathway rphc01100

[Modules complete in this genome]
* Valine/isoleucine biosynthesis, pyruvate => valine / 2-oxobutanoate => isoleucine (M00019)
* Serine biosynthesis, glycerate-3P => serine (M00020)
* Cysteine biosynthesis, serine => cysteine (M00021)
* Shikimate pathway, phosphoenolpyruvate + erythrose-4P => chorismate (M00022)
* Tryptophan biosynthesis, chorismate => tryptophan (M00023)
* Phenylalanine biosynthesis, chorismate => phenylpyruvate => phenylalanine (M00024)
* C10-C20 isoprenoid biosynthesis, bacteria (M00364)
* Ornithine biosynthesis, glutamate => ornithine (M00028)
* Pyrimidine degradation, uracil => beta-alanine, thymine => 3-aminoisobutanoate (M00046)
* De novo purine biosynthesis, PRPP + glutamine => IMP (M00048)
* Adenine ribonucleotide biosynthesis, IMP => ADP,ATP (M00049)
* Guanine ribonucleotide biosynthesis, IMP => GDP,GTP (M00050)
* Pyrimidine ribonucleotide biosynthesis, UMP => UDP/UTP,CDP/CTP (M00052)
* Cytochrome c oxidase, cbb3-type (M00156)
* Polyamine biosynthesis, arginine => ornithine => putrescine (M00134)
* Tyrosine biosynthesis, chorismate => arogenate => tyrosine (M00040)
* beta-Oxidation, acyl-CoA synthesis (M00086)
* C1-unit interconversion, prokaryotes (M00140)
* NADH:quinone oxidoreductase, prokaryotes (M00144)
* Succinate dehydrogenase, prokaryotes (M00149)
* Citrate cycle, first carbon oxidation, oxaloacetate => 2-oxoglutarate (M00010)
* Citrate cycle, second carbon oxidation, 2-oxoglutarate => oxaloacetate (M00011)
* Glycolysis, core module involving three-carbon compounds (M00002)
* Gluconeogenesis, oxaloacetate => fructose-6P (M00003)
* Pentose phosphate pathway (Pentose phosphate cycle) (M00004)
* PRPP biosynthesis, ribose-5P => PRPP (M00005)
* Pentose phosphate pathway, oxidative phase, glucose-6P => ribulose-5P (M00006)
* Glutathione biosynthesis, glutamate => glutathione (M00118)
* Pentose phosphate pathway, non-oxidative phase, fructose-6P => ribose-5P (M00007)
* Citrate cycle (TCA cycle, Krebs cycle) (M00009)
* Proline biosynthesis, glutamate => proline (M00015)
* Lysine biosynthesis, succinyl-DAP pathway, aspartate => lysine (M00016)
* Methionine biosynthesis, aspartate => homoserine => methionine (M00017)
* Ethylmalonyl pathway (M00373)
* C5 isoprenoid biosynthesis, non-mevalonate pathway (M00096)
* Lycopene biosynthesis, geranylgeranyl-PP => lycopene (M00097)
* Propanoyl-CoA metabolism, propanoyl-CoA => succinyl-CoA (M00741)
* Denitrification, nitrate => nitrogen (M00529)
* Cytochrome bc1 complex respiratory unit (M00151)
* Cytochrome c oxidase, prokaryotes (M00155)
* UDP-Glc biosynthesis, Glc => UDP-Glc (M00549)
* Glycine cleavage system (M00621)
* Isoleucine biosynthesis, threonine => 2-oxobutanoate => isoleucine (M00570)
* F-type ATPase, prokaryotes and chloroplasts (M00157)
* Leucine biosynthesis, 2-oxoisovalerate => 2-oxoisocaproate (M00432)
* Fatty acid biosynthesis, elongation (M00083)
* Pyruvate oxidation, pyruvate => acetyl-CoA (M00307)
* beta-Oxidation (M00087)
* CAM (Crassulacean acid metabolism), light (M00169)
* dTDP-L-Rha biosynthesis, Glc-1P => dTDP-L-Rha (M00793)
* Lipoic acid biosynthesis, plants and bacteria, octanoyl-ACP => dihydrolipoyl-E2/H (M00881)
* Molybdenum cofactor biosynthesis, GTP => molybdenum cofactor (M00880)
* Proline degradation, proline => glutamate (M00970)
* UDP-GlcNAc biosynthesis, prokaryotes, Fru-6P => UDP-GlcNAc (M00909)
* UDP-MurNAc biosynthesis, Fru-6P => UDP-MurNAc (M00995)
* PreQ1 biosynthesis, GTP => 7-Aminomethyl-7-deazaguanine (M00988)
* Spirilloxanthin biosynthesis, bacteria, lycopene => spirilloxanthin (M01039)
* UDP-GlcA/GalA biosynthesis, UDP-Glc => UDP-GlcA => UDP-GalA (M00999)
* GDP-L-Col biosynthesis, GDP-Man => GDP-L-Col (M01017)
* GDP-Man biosynthesis, Fru-6P => GDP-Man (M01000)
